A KEGG organism pathway
Organism: Salinivirga cyanobacteriivorans (Prokaryotes > Bacteria > Bacteroidota > Salinivirga)
Genes are placed on KEGG's reference pathway by orthology. The organism may not use every step.

## Reaction sequence 1
1. D-Fructose 6-phosphate + D-Glyceraldehyde 3-phosphate <=> D-Erythrose 4-phosphate + D-Xylulose 5-phosphate (R01067, EC 2.2.1.1). Catalysed by transketolase: dxs_1 (L21SP5_00516), dxs_2 (L21SP5_01528), tktA_1 (L21SP5_01529), tktA_2 (L21SP5_03125).
2. D-Erythrose 4-phosphate + D-Fructose 6-phosphate <=> Sedoheptulose 7-phosphate + D-Glyceraldehyde 3-phosphate. Sedoheptulose 7-phosphate + D-Glyceraldehyde 3-phosphate <=> D-Erythrose 4-phosphate + D-Fructose 6-phosphate (R08575, EC 2.2.1.2). Catalysed by transaldolase: tal (L21SP5_02627).
3. Sedoheptulose 7-phosphate + D-Glyceraldehyde 3-phosphate <=> D-Ribose 5-phosphate + D-Xylulose 5-phosphate (R01641, EC 2.2.1.1). Catalysed by transketolase: dxs_1, dxs_2, tktA_1, tktA_2.
4. D-Xylulose 5-phosphate <=> D-Ribulose 5-phosphate. D-Ribulose 5-phosphate <=> D-Xylulose 5-phosphate (R01529, EC 5.1.3.1). Catalysed by ribulose-phosphate 3-epimerase: rpe (L21SP5_01309).
5. D-Ribulose 5-phosphate <=> D-Ribose 5-phosphate. D-Ribose 5-phosphate <=> D-Ribulose 5-phosphate (R01056, EC 5.3.1.6). Catalysed by ribose 5-phosphate isomerase B: rpiB (L21SP5_02069).

## Reaction sequence 2
1. Acetyl-CoA <=> Acetyl phosphate. Acetyl-CoA + Orthophosphate <=> CoA + Acetyl phosphate (R00230, EC 2.3.1.8). Catalysed by phosphate acetyltransferase: pta_1 (L21SP5_02909).
2. Acetyl phosphate <=> Acetate. ATP + Acetate <=> ADP + Acetyl phosphate (R00315, EC 2.7.2.1). Catalysed by acetate kinase: ackA (L21SP5_02911).

## Reaction sequence 3
1. Phosphoenolpyruvate + CO2 <=> Oxaloacetate. Orthophosphate + Oxaloacetate <=> H2O + Phosphoenolpyruvate + CO2 (R00345, EC 4.1.1.31). Catalysed by phosphoenolpyruvate carboxylase: ppc (L21SP5_02554).
2. Oxaloacetate <=> (S)-Malate. (S)-Malate + NAD+ <=> Oxaloacetate + NADH + H+ (R00342, EC 1.1.1.37). Catalysed by malate dehydrogenase: mdh_1 (L21SP5_02966), mdh_2 (L21SP5_02967).

## Reaction sequence 4
1. (S)-Malate <=> Pyruvate + CO2. (S)-Malate + NADP+ <=> Pyruvate + CO2 + NADPH + H+ (R00216, EC 1.1.1.40). Catalysed by malate dehydrogenase (oxaloacetate-decarboxylating)(NADP+): maeB (L21SP5_01131).
2. Pyruvate <=> Phosphoenolpyruvate. ATP + Pyruvate + Orthophosphate <=> AMP + Phosphoenolpyruvate + Diphosphate (R00206, EC 2.7.9.1). Catalysed by pyruvate, orthophosphate dikinase: ppdK (L21SP5_00379).

## Reaction sequence 5 (genes listed for only part of it)
1. Acetyl-CoA <=> Pyruvate. 2 Reduced ferredoxin + Acetyl-CoA + CO2 + 2 H+ <=> 2 Oxidized ferredoxin + Pyruvate + CoA (R01196, EC 1.2.7.1, 1.2.7.11). Catalysed by 2-oxoglutarate/2-oxoacid ferredoxin oxidoreductase subunit alpha: korA_1 (L21SP5_00350), korA_2 (L21SP5_02956); 2-oxoglutarate/2-oxoacid ferredoxin oxidoreductase subunit beta: korB_1 (L21SP5_00351), korB_2 (L21SP5_02957); pyruvate-ferredoxin/flavodoxin oxidoreductase: nifJ (L21SP5_03073). Alternatively: Pyruvate + CoA + Oxidized flavodoxin <=> Acetyl-CoA + CO2 + Reduced flavodoxin (R10866, EC 1.2.8.1). Catalysed by pyruvate-ferredoxin/flavodoxin oxidoreductase: nifJ.
2. Pyruvate <=> Phosphoenolpyruvate. Reaction R00206 (ppdK), as in step 2 of reaction sequence 4.
3. Phosphoenolpyruvate <=> Oxaloacetate. Reaction R00345 (ppc), as in step 1 of reaction sequence 3.
Alternative to steps 2-3: Pyruvate <=> Oxaloacetate. ATP + Pyruvate + HCO3- <=> ADP + Orthophosphate + Oxaloacetate (R00344, EC 6.4.1.1). Catalysed by pyruvate carboxylase subunit A: cfiB (L21SP5_03751).
4. Oxaloacetate <=> (S)-Malate. Reaction R00342 (mdh_1, mdh_2), as in step 2 of reaction sequence 3.
5. (S)-Malate <=> Fumarate. (S)-Malate <=> Fumarate + H2O (R01082, EC 4.2.1.2). Catalysed by fumarate hydratase, class II: fumC (L21SP5_02512).
6. Fumarate <=> Succinate. Quinone + Succinate <=> Hydroquinone + Fumarate (R02164, EC 1.3.5.1). Catalysed by succinate dehydrogenase flavoprotein subunit: frdA (L21SP5_01813); succinate dehydrogenase iron-sulfur subunit: frdB (L21SP5_01814); succinate dehydrogenase cytochrome b subunit: L21SP5_01812.
7. Succinate <=> Succinyl-CoA. ATP + Succinate + CoA <=> ADP + Orthophosphate + Succinyl-CoA (R00405, EC 6.2.1.5). Catalysed by succinyl-CoA synthetase alpha subunit: sucD (L21SP5_03518); succinyl-CoA synthetase beta subunit: sucC (L21SP5_02529).
8. Succinyl-CoA <=> 2-Oxoglutarate. 2 Reduced ferredoxin + Succinyl-CoA + CO2 + 2 H+ <=> 2 Oxidized ferredoxin + 2-Oxoglutarate + CoA (R01197, EC 1.2.7.11, 1.2.7.3). Catalysed by 2-oxoglutarate/2-oxoacid ferredoxin oxidoreductase subunit alpha: korA_1, korA_2; 2-oxoglutarate/2-oxoacid ferredoxin oxidoreductase subunit beta: korB_1, korB_2; 2-oxoglutarate ferredoxin oxidoreductase subunit delta: psaC (L21SP5_00349); 2-oxoglutarate ferredoxin oxidoreductase subunit gamma: L21SP5_00352.
9. 2-Oxoglutarate <=> Isocitrate. Isocitrate + NADP+ <=> 2-Oxoglutarate + CO2 + NADPH + H+ (R00267, EC 1.1.1.42). Catalysed by isocitrate dehydrogenase: icd (L21SP5_03411).
10. Isocitrate <=> cis-Aconitate. Isocitrate <=> cis-Aconitate + H2O (R01900, EC 4.2.1.3). Catalysed by aconitate hydratase: acn (L21SP5_02620), dmdA (L21SP5_03774).
11. cis-Aconitate <=> Citrate. Citrate <=> cis-Aconitate + H2O (R01325, EC 4.2.1.3). Catalysed by aconitate hydratase: acn, dmdA.
12. Citrate <=> (3S)-Citryl-CoA. Reaction R01322. No gene is listed for this step.
13. (3S)-Citryl-CoA <=> Oxaloacetate + Acetyl-CoA. Reaction R00354. No gene is listed for this step.

## Reaction sequence 6 (genes listed for only part of it)
1. CO2 + D-Ribulose 1,5-bisphosphate <=> 3-Phospho-D-glycerate. Reaction R00024. No gene is listed for this step.
2. 3-Phospho-D-glycerate <=> 3-Phospho-D-glyceroyl phosphate. ATP + 3-Phospho-D-glycerate <=> ADP + 3-Phospho-D-glyceroyl phosphate (R01512, EC 2.7.2.3). Catalysed by phosphoglycerate kinase: pgk (L21SP5_01910).
3. 3-Phospho-D-glyceroyl phosphate <=> D-Glyceraldehyde 3-phosphate. D-Glyceraldehyde 3-phosphate + Orthophosphate + NAD+ <=> 3-Phospho-D-glyceroyl phosphate + NADH + H+ (R01061, EC 1.2.1.12). Catalysed by glyceraldehyde 3-phosphate dehydrogenase (phosphorylating): gap (L21SP5_02517).
4. D-Glyceraldehyde 3-phosphate <=> Glycerone phosphate (R01015, EC 5.3.1.1). Catalysed by triosephosphate isomerase (TIM): pgk_tpi (L21SP5_00032).
5. D-Glyceraldehyde 3-phosphate + Glycerone phosphate <=> D-Fructose 1,6-bisphosphate. D-Fructose 1,6-bisphosphate <=> Glycerone phosphate + D-Glyceraldehyde 3-phosphate (R01068, EC 4.1.2.13). Catalysed by fructose-bisphosphate aldolase, class II: fbaA (L21SP5_03717); fructose-bisphosphate aldolase, class I: fbaB (L21SP5_01671).
6. D-Fructose 1,6-bisphosphate <=> D-Fructose 6-phosphate. D-Fructose 1,6-bisphosphate + H2O <=> D-Fructose 6-phosphate + Orthophosphate (R00762, EC 3.1.3.11). Catalysed by fructose-1,6-bisphosphatase I: fbp_3 (L21SP5_02078); fructose-1,6-bisphosphatase III: fbp_2 (L21SP5_01193).
7. D-Fructose 6-phosphate + D-Glyceraldehyde 3-phosphate <=> D-Erythrose 4-phosphate + D-Xylulose 5-phosphate. Reaction R01067 (dxs_1, dxs_2, tktA_1, tktA_2), as in step 1 of reaction sequence 1.
8. D-Erythrose 4-phosphate + Glycerone phosphate <=> Sedoheptulose 1,7-bisphosphate. Sedoheptulose 1,7-bisphosphate <=> Glycerone phosphate + D-Erythrose 4-phosphate (R01829, EC 4.1.2.13). Catalysed by fructose-bisphosphate aldolase, class II: fbaA; fructose-bisphosphate aldolase, class I: fbaB.
9. From the product of step 7: D-Erythrose 4-phosphate + D-Fructose 6-phosphate <=> Sedoheptulose 7-phosphate + D-Glyceraldehyde 3-phosphate. Reaction R08575 (tal), as in step 2 of reaction sequence 1.
10. From the product of step 8: Sedoheptulose 1,7-bisphosphate <=> Sedoheptulose 7-phosphate. Reaction R01845. No gene is listed for this step.
11. Sedoheptulose 7-phosphate + D-Glyceraldehyde 3-phosphate <=> D-Ribose 5-phosphate + D-Xylulose 5-phosphate. Reaction R01641 (dxs_1, dxs_2, tktA_1, tktA_2), as in step 3 of reaction sequence 1.
12. D-Ribose 5-phosphate <=> D-Ribulose 5-phosphate. Reaction R01056 (rpiB), as in step 5 of reaction sequence 1.
13. From the product of step 11: D-Xylulose 5-phosphate <=> D-Ribulose 5-phosphate. Reaction R01529 (rpe), as in step 4 of reaction sequence 1.
14. D-Ribulose 5-phosphate <=> D-Ribulose 1,5-bisphosphate. Reaction R01523. No gene is listed for this step.

## Reaction sequence 7 (genes listed for only part of it)
1. beta-D-Glucose 6-phosphate <=> D-Glucono-1,5-lactone 6-phosphate. Reaction R02736 or R10907. No gene is listed for this step.
2. D-Glucono-1,5-lactone 6-phosphate <=> 6-Phospho-D-gluconate. Reaction R02035. No gene is listed for this step.
3. 6-Phospho-D-gluconate <=> D-Ribulose 5-phosphate. Reaction R01528 or R10221. No gene is listed for this step.
4. D-Ribulose 5-phosphate <=> D-Xylulose 5-phosphate. Reaction R01529 (rpe), as in step 4 of reaction sequence 1.
5. From the product of step 3: D-Ribulose 5-phosphate <=> D-Ribose 5-phosphate. Reaction R01056 (rpiB), as in step 5 of reaction sequence 1.
6. D-Ribose 5-phosphate + D-Xylulose 5-phosphate <=> Sedoheptulose 7-phosphate + D-Glyceraldehyde 3-phosphate. Reaction R01641 (dxs_1, dxs_2, tktA_1, tktA_2), as in step 3 of reaction sequence 1.
7. Sedoheptulose 7-phosphate + D-Glyceraldehyde 3-phosphate <=> D-Erythrose 4-phosphate + D-Fructose 6-phosphate. Reaction R08575 (tal), as in step 2 of reaction sequence 1.
8. D-Erythrose 4-phosphate + D-Xylulose 5-phosphate <=> D-Fructose 6-phosphate + D-Glyceraldehyde 3-phosphate. Reaction R01067 (dxs_1, dxs_2, tktA_1, tktA_2), as in step 1 of reaction sequence 1.
9. D-Fructose 6-phosphate <=> alpha-D-Glucose 6-phosphate. alpha-D-Glucose 6-phosphate <=> D-Fructose 6-phosphate (R13199, EC 5.3.1.9). Catalysed by glucose-6-phosphate isomerase: pgi (L21SP5_01185).
10. alpha-D-Glucose 6-phosphate <=> beta-D-Glucose 6-phosphate (R02739, EC 5.3.1.9). Catalysed by glucose-6-phosphate isomerase: pgi.

## Reaction sequence 8 (genes listed for only part of it)
1. Sulfate <=> Adenylyl sulfate. ATP + Sulfate <=> Diphosphate + Adenylyl sulfate (R00529, EC 2.7.7.4). Catalysed by sulfate adenylyltransferase subunit 1: cysNC (L21SP5_03522); sulfate adenylyltransferase subunit 2: cysD (L21SP5_03523).
2. Adenylyl sulfate <=> 3'-Phosphoadenylyl sulfate. ATP + Adenylyl sulfate <=> ADP + 3'-Phosphoadenylyl sulfate (R00509, EC 2.7.1.25). Catalysed by adenylylsulfate kinase: cysC (L21SP5_02392).
3. 3'-Phosphoadenylyl sulfate <=> Sulfite. Thioredoxin + 3'-Phosphoadenylyl sulfate <=> Thioredoxin disulfide + Sulfite + Adenosine 3',5'-bisphosphate (R02021, EC 1.8.4.8). Catalysed by phosphoadenosine phosphosulfate reductase: cysH (L21SP5_03524).
4. Sulfite <=> Hydrogen sulfide. Reaction R00858 or R00859. No gene is listed for this step.

## Further reactions
Acetyl-CoA <=> Malonyl-CoA. ATP + Acetyl-CoA + HCO3- <=> ADP + Orthophosphate + Malonyl-CoA (R00742, EC 6.4.1.2). Catalysed by acetyl-CoA carboxylase, biotin carboxylase subunit: accA1_2 (L21SP5_01369).
Propenoyl-CoA <=> Propanoyl-CoA. Propanoyl-CoA + NADP+ <=> Propenoyl-CoA + NADPH + H+ (R00919, EC 1.3.1.-). Catalysed by acrylyl-CoA reductase (NADPH): acuI (L21SP5_01351).
Propanoyl-CoA <=> (S)-Methylmalonyl-CoA. ATP + Propanoyl-CoA + HCO3- <=> ADP + Orthophosphate + (S)-Methylmalonyl-CoA (R01859, EC 6.4.1.3). Catalysed by propionyl-CoA carboxylase beta subunit: accD5_1 (L21SP5_01367).
(S)-Methylmalonyl-CoA <=> (R)-Methylmalonyl-CoA. (R)-Methylmalonyl-CoA <=> (S)-Methylmalonyl-CoA (R02765, EC 5.1.99.1). Catalysed by methylmalonyl-CoA/ethylmalonyl-CoA epimerase: L21SP5_03932.
(R)-Methylmalonyl-CoA <=> Succinyl-CoA (R00833, EC 5.4.99.2). Catalysed by methylmalonyl-CoA mutase: mutA (L21SP5_03398), mutB (L21SP5_03399).
Acetoacetyl-CoA <=> Acetyl-CoA. 2 Acetyl-CoA <=> CoA + Acetoacetyl-CoA (R00238, EC 2.3.1.9). Catalysed by acetyl-CoA C-acetyltransferase: pcaF (L21SP5_02611), thlA (L21SP5_03417).
(2S)-Ethylmalonyl-CoA <=> (2R)-Ethylmalonyl-CoA (R09979, EC 5.1.99.1). Catalysed by methylmalonyl-CoA/ethylmalonyl-CoA epimerase: L21SP5_03932.
L-Malyl-CoA <=> (S)-Malate. L-Malyl-CoA + H2O <=> (S)-Malate + CoA (R10612, EC 3.1.2.30). Catalysed by (3S)-malyl-CoA thioesterase: mcl2 (L21SP5_01621).
Oxaloacetate + Acetyl-CoA <=> Citrate. Citrate + CoA <=> Acetyl-CoA + H2O + Oxaloacetate (R00351, EC 2.3.3.1). Catalysed by citrate synthase: gltA2 (L21SP5_02619).
Isocitrate <=> Oxalosuccinate. Isocitrate + NADP+ <=> Oxalosuccinate + NADPH + H+ (R01899, EC 1.1.1.42). Catalysed by isocitrate dehydrogenase: icd.
Oxalosuccinate <=> 2-Oxoglutarate. Oxalosuccinate <=> 2-Oxoglutarate + CO2 (R00268, EC 1.1.1.42). Catalysed by isocitrate dehydrogenase: icd.
2-Oxoglutarate <=> L-Glutamate. L-Glutamate + NADP+ + H2O <=> 2-Oxoglutarate + Ammonia + NADPH + H+ (R00248, EC 1.4.1.13, 1.4.1.4). Catalysed by glutamate dehydrogenase (NADP+): gdhA (L21SP5_00057), gdhB_1 (L21SP5_02350), gdhB_2 (L21SP5_03077); glutamate synthase (NADPH) small chain: gltD_2 (L21SP5_02560), gltD_3 (L21SP5_02711).
5-Oxopentanoate <=> Glutarate. 5-Oxopentanoate + NAD+ + H2O <=> Glutarate + NADH + H+ (R02401, EC 1.2.1.20). Catalysed by succinate-semialdehyde dehydrogenase / glutarate-semialdehyde dehydrogenase: sad (L21SP5_00466).
L-2-Aminoadipate 6-semialdehyde <=> L-2-Aminoadipate (R13037). Catalysed by L-aminoadipate-semialdehyde dehydrogenase: aldA (L21SP5_00541).
Glycine <=> L-Serine. 5,10-Methylenetetrahydrofolate + Glycine + H2O <=> Tetrahydrofolate + L-Serine (R00945, EC 2.1.2.1). Catalysed by glycine hydroxymethyltransferase: glyA (L21SP5_03491).
2-Phospho-D-glycerate <=> Phosphoenolpyruvate. 2-Phospho-D-glycerate <=> Phosphoenolpyruvate + H2O (R00658, EC 4.2.1.11). Catalysed by enolase 1/2/3: eno (L21SP5_03070).
(3S)-3-Hydroxyadipyl-CoA <=> 3-Oxoadipyl-CoA. (3S)-3-Hydroxyadipyl-CoA + NAD+ <=> 3-Oxoadipyl-CoA + NADH + H+ (R06941, EC 1.1.1.157). Catalysed by 3-hydroxybutyryl-CoA dehydrogenase: mmgB_1 (L21SP5_02612), mmgB_2 (L21SP5_02910).
Coenzyme M 7-mercaptoheptanoylthreonine-phosphate heterodisulfide <=> Coenzyme B + Coenzyme M. Coenzyme M 7-mercaptoheptanoylthreonine-phosphate heterodisulfide + Dihydromethanophenazine <=> Coenzyme B + Coenzyme M + Methanophenazine (R04540, EC 1.8.98.1). Catalysed by heterodisulfide reductase subunit D: L21SP5_02604.
Formate + Tetrahydrofolate <=> 10-Formyltetrahydrofolate. Tetrahydrofolate + Formate + ATP <=> ADP + Orthophosphate + 10-Formyltetrahydrofolate (R00943, EC 6.3.4.3). Catalysed by formate--tetrahydrofolate ligase: fhs (L21SP5_03345).
10-Formyltetrahydrofolate <=> 5,10-Methenyltetrahydrofolate. 5,10-Methenyltetrahydrofolate + H2O <=> 10-Formyltetrahydrofolate + H+ (R01655, EC 3.5.4.9). Catalysed by methylenetetrahydrofolate dehydrogenase (NADP+) / methenyltetrahydrofolate cyclohydrolase: folD (L21SP5_01154).
5,10-Methenyltetrahydrofolate <=> 5,10-Methylenetetrahydrofolate. 5,10-Methylenetetrahydrofolate + NADP+ <=> 5,10-Methenyltetrahydrofolate + NADPH (R01220, EC 1.5.1.5). Catalysed by methylenetetrahydrofolate dehydrogenase (NADP+) / methenyltetrahydrofolate cyclohydrolase: folD.
5,10-Methylenetetrahydrofolate <=> 5-Methyltetrahydrofolate. 5-Methyltetrahydrofolate + NAD+ <=> 5,10-Methylenetetrahydrofolate + NADH + H+ (R07168, EC 1.5.1.54). Catalysed by methylenetetrahydrofolate reductase (NADH): metF (L21SP5_03805).
(2R)-O-Phospho-3-sulfolactate <=> (2R)-3-Sulfolactate. (2R)-O-Phospho-3-sulfolactate + H2O <=> (2R)-3-Sulfolactate + Orthophosphate (R05789, EC 3.1.3.71). Catalysed by 2-phosphosulfolactate phosphatase: comB (L21SP5_03537).
(2R)-3-Sulfolactate <=> 3-Sulfopyruvate. (2R)-3-Sulfolactate + NAD+ <=> 3-Sulfopyruvate + NADH + H+ (R07136, EC 1.1.1.37). Catalysed by malate dehydrogenase: mdh_1, mdh_2.
L-Aspartate <=> 4-Phospho-L-aspartate. ATP + L-Aspartate <=> ADP + 4-Phospho-L-aspartate (R00480, EC 2.7.2.4). Catalysed by aspartate kinase: lysC_1 (L21SP5_01234), thrA (L21SP5_01555), lysC_2 (L21SP5_02077).
4-Phospho-L-aspartate <=> L-Aspartate 4-semialdehyde. L-Aspartate 4-semialdehyde + Orthophosphate + NADP+ <=> 4-Phospho-L-aspartate + NADPH + H+ (R02291, EC 1.2.1.11). Catalysed by aspartate-semialdehyde dehydrogenase: asd (L21SP5_01088).
D-Fructose 6-phosphate <=> D-Fructose 1,6-bisphosphate. ATP + D-Fructose 6-phosphate <=> ADP + D-Fructose 1,6-bisphosphate (R00756, EC 2.7.1.11). Catalysed by ATP-dependent phosphofructokinase / diphosphate-dependent phosphofructokinase: pfp_1 (L21SP5_00726), pfp_2 (L21SP5_01144), pfkA1 (L21SP5_03337).
Oxaloacetate <=> Phosphoenolpyruvate. ATP + Oxaloacetate <=> ADP + Phosphoenolpyruvate + CO2 (R00341, EC 4.1.1.49). Catalysed by phosphoenolpyruvate carboxykinase (ATP): pckA (L21SP5_02886).
2-Oxo-2,3-dihydrofuran-5-acetate <=> 3-Oxoadipate. 2-Oxo-2,3-dihydrofuran-5-acetate + H2O <=> 3-Oxoadipate (R02991, EC 3.1.1.24). Catalysed by 3-oxoadipate enol-lactonase: catD (L21SP5_00372).
Nitrite <=> Ammonia. Ammonia + 2 H2O + 6 Ferricytochrome c <=> Nitrite + 6 Ferrocytochrome c + 6 H+ (R05712, EC 1.7.2.2). Catalysed by nitrite reductase (cytochrome c-552): nrfA (L21SP5_00751); cytochrome c nitrite reductase small subunit: nrfH (L21SP5_00752).
(Z)-But-2-ene-1,2,3-tricarboxylate <=> (2S,3R)-3-Hydroxybutane-1,2,3-tricarboxylate. (2S,3R)-3-Hydroxybutane-1,2,3-tricarboxylate <=> (Z)-But-2-ene-1,2,3-tricarboxylate + H2O (R04425, EC 4.2.1.99). Catalysed by aconitate hydratase A / 2-methylisocitrate dehydratase: acn.
Acetaldehyde <=> Acetate. Acetaldehyde + NAD+ + H2O <=> Acetate + NADH + H+ (R00710, EC 1.2.1.3). Catalysed by aldehyde dehydrogenase (NAD+): alkH (L21SP5_00048).
Acetate <=> Acetyl-CoA. ATP + Acetate + CoA <=> ADP + Acetyl-CoA + Orthophosphate (R00229, EC 6.2.1.13). Catalysed by acetate---CoA ligase (ADP-forming): L21SP5_01303.
Pyruvate <=> Phosphoenolpyruvate. ATP + Pyruvate <=> ADP + Phosphoenolpyruvate (R00200, EC 2.7.1.40). Catalysed by pyruvate kinase: pyk (L21SP5_02866).
Pyruvate <=> Acetyl-CoA. Pyruvate + CoA + NAD+ <=> Acetyl-CoA + CO2 + NADH + H+ (R00209, EC 1.2.1.104). Catalysed by dihydrolipoyl dehydrogenase: lpdC (L21SP5_00805).
Succinate semialdehyde <=> Succinate. Succinate semialdehyde + NAD+ + H2O <=> Succinate + NADH + H+ (R00713, EC 1.2.1.16). Catalysed by succinate-semialdehyde dehydrogenase / glutarate-semialdehyde dehydrogenase: sad.
Succinate semialdehyde <=> Succinate. Succinate semialdehyde + NADP+ + H2O <=> Succinate + NADPH + H+ (R00714, EC 1.2.1.16, 1.2.1.79). Catalysed by succinate-semialdehyde dehydrogenase / glutarate-semialdehyde dehydrogenase: sad.
(S)-3-Hydroxybutanoyl-CoA <=> Acetoacetyl-CoA. (S)-3-Hydroxybutanoyl-CoA + NADP+ <=> Acetoacetyl-CoA + NADPH + H+ (R01976, EC 1.1.1.157). Catalysed by 3-hydroxybutyryl-CoA dehydrogenase: mmgB_1, mmgB_2.
L-Glutamate <=> L-Glutamine. 2 L-Glutamate + NADP+ <=> L-Glutamine + 2-Oxoglutarate + NADPH + H+ (R00114, EC 1.4.1.13). Catalysed by glutamate synthase (NADPH) small chain: gltD_2, gltD_3.
2-Oxoglutarate <=> Succinyl-CoA. 2-Oxoglutarate + CoA + NAD+ <=> Succinyl-CoA + CO2 + NADH + H+ (R08549, EC 1.2.1.105). Catalysed by 2-oxoglutarate dehydrogenase E1 component: sucA (L21SP5_03271); dihydrolipoyl dehydrogenase: lpdC; 2-oxoglutarate dehydrogenase E2 component (dihydrolipoamide succinyltransferase): pdhC_1 (L21SP5_00502), pdhC_2 (L21SP5_01196), sucB (L21SP5_03272).
L-Glutamate <=> L-Glutamyl-tRNA(Glu). tRNA(Glu) + L-Glutamate + ATP <=> L-Glutamyl-tRNA(Glu) + Diphosphate + AMP (R05578, EC 6.1.1.17). Catalysed by glutamyl-tRNA synthetase: gltX1 (L21SP5_02443).
Hydroxymethylbilane <=> Uroporphyrinogen III. Hydroxymethylbilane <=> Uroporphyrinogen III + H2O (R03165, EC 4.2.1.75). Catalysed by uroporphyrinogen-III synthase: L21SP5_02340.
Isocitrate <=> 2-Oxoglutarate. Isocitrate + NAD+ <=> 2-Oxoglutarate + CO2 + NADH + H+ (R00709, EC 1.1.1.41). Catalysed by isocitrate dehydrogenase (NAD+): hicd (L21SP5_00839).
3-Phospho-D-glycerate <=> 3-Phosphonooxypyruvate. 3-Phospho-D-glycerate + NAD+ <=> 3-Phosphonooxypyruvate + NADH + H+ (R01513, EC 1.1.1.95). Catalysed by D-3-phosphoglycerate dehydrogenase / 2-oxoglutarate reductase: serA_1 (L21SP5_00066), serA_2 (L21SP5_02076).
Glycerone phosphate <=> Methylglyoxal. Glycerone phosphate <=> Methylglyoxal + Orthophosphate (R01016, EC 4.2.3.3). Catalysed by methylglyoxal synthase: mgsA (L21SP5_03367).
D-Fructose 6-phosphate <=> D-Fructose 1,6-bisphosphate. Diphosphate + D-Fructose 6-phosphate <=> Orthophosphate + D-Fructose 1,6-bisphosphate (R00764, EC 2.7.1.90). Catalysed by ATP-dependent phosphofructokinase / diphosphate-dependent phosphofructokinase: pfp_1, pfp_2, pfkA1.
D-Ribose 5-phosphate <=> 5-Phospho-alpha-D-ribose 1-diphosphate. ATP + D-Ribose 5-phosphate <=> AMP + 5-Phospho-alpha-D-ribose 1-diphosphate (R01049, EC 2.7.6.1). Catalysed by ribose-phosphate pyrophosphokinase: prs (L21SP5_02940).
Glutaconyl-1-CoA <=> Crotonoyl-CoA. Glutaconyl-1-CoA <=> Crotonoyl-CoA + CO2 (R03028, EC 1.3.8.6, 7.2.4.5). Catalysed by carboxybiotin decarboxylase: gcdB (L21SP5_03928); glutaconyl-CoA/methylmalonyl-CoA decarboxylase subunit gamma: gcdC_3 (L21SP5_03929); glutaconyl-CoA/methylmalonyl-CoA decarboxylase subunit delta: L21SP5_03930.
L-Serine <=> O-Acetyl-L-serine. L-Serine + Acetyl-CoA <=> O-Acetyl-L-serine + CoA (R00586, EC 2.3.1.30). Catalysed by serine O-acetyltransferase: cysE (L21SP5_01865).
Hydrogen sulfide + O-Acetyl-L-serine <=> Acetate + L-Cysteine. O-Acetyl-L-serine + Hydrogen sulfide <=> L-Cysteine + Acetate (R00897, EC 2.5.1.47). Catalysed by cysteine synthase: cysK_1 (L21SP5_01867), cysK_2 (L21SP5_02722).
L-Serine <=> 5,10-Methylenetetrahydromethanopterin. L-Serine + 5,6,7,8-Tetrahydromethanopterin <=> 5,10-Methylenetetrahydromethanopterin + Glycine + H2O (R09099, EC 2.1.2.1). Catalysed by glycine hydroxymethyltransferase: glyA.
2-Phospho-D-glycerate <=> 3-Phospho-D-glycerate (R01518, EC 5.4.2.12). Catalysed by 2,3-bisphosphoglycerate-independent phosphoglycerate mutase: gpmI (L21SP5_01793).
alpha-D-Glucose 6-phosphate <=> beta-D-Fructose 6-phosphate (R02740, EC 5.3.1.9). Catalysed by glucose-6-phosphate isomerase: pgi.
4-Hydroxybenzoate <=> Phenol. 4-Hydroxybenzoate <=> Phenol + CO2 (R01238, EC 4.1.1.61). Catalysed by flavin prenyltransferase: L21SP5_02293.
Formate <=> CO2. Formate + NAD+ <=> H+ + CO2 + NADH (R00519, EC 1.17.1.9). Catalysed by formate dehydrogenase major subunit: gltD_1 (L21SP5_00362).
L-Aspartate 4-semialdehyde <=> (2S,4S)-4-Hydroxy-2,3,4,5-tetrahydrodipicolinate. L-Aspartate 4-semialdehyde + Pyruvate <=> (2S,4S)-4-Hydroxy-2,3,4,5-tetrahydrodipicolinate + H2O (R10147, EC 4.3.3.7). Catalysed by 4-hydroxy-tetrahydrodipicolinate synthase: dapA (L21SP5_03941).
Xanthine <=> Urate. Xanthine + NAD+ + H2O <=> Urate + NADH + H+ (R02103, EC 1.17.1.4). Catalysed by xanthine dehydrogenase small subunit: iorA (L21SP5_02717); xanthine dehydrogenase large subunit: xdhA (L21SP5_02718).
Ammonia <=> L-Glutamine. ATP + L-Glutamate + Ammonia <=> ADP + Orthophosphate + L-Glutamine (R00253, EC 6.3.1.2). Catalysed by glutamine synthetase: glnA_1 (L21SP5_01776), glnA_2 (L21SP5_02548).
Acrylic acid <=> Acrylamide. Acrylic acid + Ammonia <=> Acrylamide + H2O (R05551, EC 3.5.1.4). Catalysed by amidase: gatA (L21SP5_03582).
3'-Phosphoadenylyl sulfate <=> Adenylyl sulfate. 3'-Phosphoadenylyl sulfate + H2O <=> Adenylyl sulfate + Orthophosphate (R00508, EC 3.1.3.7). Catalysed by 3'(2'), 5'-bisphosphate nucleotidase: cysQ (L21SP5_00316); bifunctional oligoribonuclease and PAP phosphatase NrnA: nrnA (L21SP5_00567).
Carbamoyl phosphate <=> Ammonia + CO2. ATP + Ammonia + HCO3- <=> ADP + Carbamoyl phosphate + H2O (R00150, EC 2.7.2.2). Catalysed by carbamate kinase: arcC1 (L21SP5_00277).
UDP-glucose <=> UDP-glucuronate. UDP-glucose + H2O + 2 NAD+ <=> UDP-glucuronate + 2 NADH + 2 H+ (R00286, EC 1.1.1.22). Catalysed by UDPglucose 6-dehydrogenase: tuaD (L21SP5_02927).
D-Fructose 1-phosphate <=> Glycerone phosphate. D-Fructose 1-phosphate <=> Glycerone phosphate + D-Glyceraldehyde (R02568, EC 4.1.2.13). Catalysed by fructose-bisphosphate aldolase, class II: fbaA; fructose-bisphosphate aldolase, class I: fbaB.
D-Glucose 1-phosphate <=> alpha-D-Glucose. D-Glucose 1-phosphate + H2O <=> alpha-D-Glucose + Orthophosphate (R00947, EC 3.1.3.10). Catalysed by glucose-1-phosphatase: yihX (L21SP5_02355).
beta-D-Glucose <=> beta-D-Glucose 6-phosphate. ATP + beta-D-Glucose <=> ADP + beta-D-Glucose 6-phosphate (R01600, EC 2.7.1.2). Catalysed by glucokinase: glkA (L21SP5_01001).
beta-D-Glucose <=> beta-D-Glucose 6-phosphate. Polyphosphate + beta-D-Glucose <=> Polyphosphate + beta-D-Glucose 6-phosphate (R02187, EC 2.7.1.63). Catalysed by polyphosphate glucokinase: ppgK (L21SP5_00580).
alpha-D-Glucose <=> alpha-D-Glucose 6-phosphate. ATP + alpha-D-Glucose <=> ADP + alpha-D-Glucose 6-phosphate (R01786, EC 2.7.1.2). Catalysed by glucokinase: glkA.
alpha-D-Glucose <=> alpha-D-Glucose 6-phosphate. Polyphosphate + alpha-D-Glucose <=> Polyphosphate + alpha-D-Glucose 6-phosphate (R02189, EC 2.7.1.63). Catalysed by polyphosphate glucokinase: ppgK.
D-Glucose 1-phosphate <=> alpha-D-Glucose 6-phosphate (R00959, EC 5.4.2.2). Catalysed by phosphoglucomutase: pgcA (L21SP5_01231).
Benzoyl phosphate <=> Benzoate. Benzoyl phosphate + H2O <=> Benzoate + Orthophosphate (R01421, EC 3.6.1.7). Catalysed by acylphosphatase: acyP (L21SP5_03775).
Pyridoxamine <=> Pyridoxal. Pyridoxamine + H2O + Oxygen <=> Pyridoxal + Ammonia + Hydrogen peroxide (R01710, EC 1.4.3.5). Catalysed by pyridoxamine 5'-phosphate oxidase: pdxH (L21SP5_03826).
Pyridoxine <=> Pyridoxal. Pyridoxine + Oxygen <=> Pyridoxal + Hydrogen peroxide (R01711, EC 1.4.3.5). Catalysed by pyridoxamine 5'-phosphate oxidase: pdxH.
O-Phospho-L-homoserine <=> L-Threonine. O-Phospho-L-homoserine + H2O <=> L-Threonine + Orthophosphate (R01466, EC 4.2.3.1). Catalysed by threonine synthase: thrC_1 (L21SP5_02721), thrC_2 (L21SP5_02905).
L-Threonine <=> Glycine. L-Threonine <=> Glycine + Acetaldehyde (R00751, EC 4.1.2.48). Catalysed by threonine aldolase: ltaE (L21SP5_01600).
L-Homoserine <=> L-Aspartate 4-semialdehyde. L-Homoserine + NAD+ <=> L-Aspartate 4-semialdehyde + NADH + H+ (R01773, EC 1.1.1.3). Catalysed by homoserine dehydrogenase: hom (L21SP5_01558).
L-Homoserine <=> L-Aspartate 4-semialdehyde. L-Homoserine + NADP+ <=> L-Aspartate 4-semialdehyde + NADPH + H+ (R01775, EC 1.1.1.3). Catalysed by homoserine dehydrogenase: hom.
L-Homoserine <=> O-Succinyl-L-homoserine. Succinyl-CoA + L-Homoserine <=> CoA + O-Succinyl-L-homoserine (R01777, EC 2.3.1.46). Catalysed by homoserine O-acetyltransferase/O-succinyltransferase: metX (L21SP5_01557).
LL-2,6-Diaminoheptanedioate <=> meso-2,6-Diaminoheptanedioate (R02735, EC 5.1.1.7). Catalysed by diaminopimelate epimerase: dapF (L21SP5_03798).
meso-2,6-Diaminoheptanedioate <=> L-Lysine. meso-2,6-Diaminoheptanedioate <=> L-Lysine + CO2 (R00451, EC 4.1.1.20). Catalysed by diaminopimelate decarboxylase: lysA (L21SP5_01233).
L-Fuculose 1-phosphate <=> (S)-Lactaldehyde + Glycerone phosphate. L-Fuculose 1-phosphate <=> Glycerone phosphate + (S)-Lactaldehyde (R02262, EC 4.1.2.17). Catalysed by L-fuculose-phosphate aldolase: fucA (L21SP5_03317).
D-Allose 6-phosphate <=> D-Allulose 6-phosphate (R09030, EC 5.3.1.6). Catalysed by ribose 5-phosphate isomerase B: rpiB.
O-Phospho-L-serine <=> 3-Phosphonooxypyruvate. O-Phospho-L-serine + 2-Oxoglutarate <=> 3-Phosphonooxypyruvate + L-Glutamate (R04173, EC 2.6.1.52). Catalysed by phosphoserine aminotransferase: serC (L21SP5_00067).
2,3,4,5-Tetrahydrodipicolinate <=> (2S,4S)-4-Hydroxy-2,3,4,5-tetrahydrodipicolinate. 2,3,4,5-Tetrahydrodipicolinate + NAD+ + H2O <=> (2S,4S)-4-Hydroxy-2,3,4,5-tetrahydrodipicolinate + NADH + H+ (R04198, EC 1.17.1.8). Catalysed by 4-hydroxy-tetrahydrodipicolinate reductase: dapB (L21SP5_03488).
2,3,4,5-Tetrahydrodipicolinate <=> (2S,4S)-4-Hydroxy-2,3,4,5-tetrahydrodipicolinate. 2,3,4,5-Tetrahydrodipicolinate + NADP+ + H2O <=> (2S,4S)-4-Hydroxy-2,3,4,5-tetrahydrodipicolinate + NADPH + H+ (R04199, EC 1.17.1.8). Catalysed by 4-hydroxy-tetrahydrodipicolinate reductase: dapB.
2,3,4,5-Tetrahydrodipicolinate <=> N-Succinyl-2-L-amino-6-oxoheptanedioate. Succinyl-CoA + 2,3,4,5-Tetrahydrodipicolinate + H2O <=> CoA + N-Succinyl-2-L-amino-6-oxoheptanedioate (R04365, EC 2.3.1.117). Catalysed by 2,3,4,5-tetrahydropyridine-2,6-dicarboxylate N-succinyltransferase: dapD (L21SP5_02666).
N-Succinyl-LL-2,6-diaminoheptanedioate <=> N-Succinyl-2-L-amino-6-oxoheptanedioate. N-Succinyl-LL-2,6-diaminoheptanedioate + 2-Oxoglutarate <=> N-Succinyl-2-L-amino-6-oxoheptanedioate + L-Glutamate (R04475, EC 2.6.1.17). Catalysed by acetylornithine/N-succinyldiaminopimelate aminotransferase: argD (L21SP5_02749).
Chloroacetaldehyde <=> Chloroacetic acid. Chloroacetaldehyde + NAD+ + H2O <=> Chloroacetic acid + NADH + H+ (R05286, EC 1.2.1.3). Catalysed by aldehyde dehydrogenase (NAD+): alkH.
trans-3-Chloroallyl aldehyde <=> trans-3-Chloroacrylic acid. trans-3-Chloroallyl aldehyde + H2O <=> trans-3-Chloroacrylic acid + 2 H+ (R05237, EC 1.2.1.3). Catalysed by aldehyde dehydrogenase (NAD+): alkH.
cis-3-Chloroallyl aldehyde <=> cis-3-Chloroacrylic acid. cis-3-Chloroallyl aldehyde + H2O <=> cis-3-Chloroacrylic acid + 2 H+ (R05238, EC 1.2.1.3). Catalysed by aldehyde dehydrogenase (NAD+): alkH.
2-Phenylacetamide <=> Phenylacetic acid. 2-Phenylacetamide + H2O <=> Phenylacetic acid + Ammonia (R02540, EC 3.5.1.4). Catalysed by amidase: gatA.
Benzamide <=> Benzoate. Benzamide + H2O <=> Benzoate + Ammonia (R05590, EC 3.5.1.4). Catalysed by amidase: gatA.

Name of this pathway: Microbial metabolism in diverse environments - Salinivirga cyanobacteriivorans
KEGG pathway blq01120
Class: Pathway map

## Modules complete in this genome
Pentose phosphate pathway, non-oxidative phase, fructose-6P => ribose-5P (M00007)
Phosphate acetyltransferase-acetate kinase pathway, acetyl-CoA => acetate (M00579)
CAM (Crassulacean acid metabolism), dark (M00168)
CAM (Crassulacean acid metabolism), light (M00169)
